sulfolactate degradation III in an organism or community that the file does not name
Subsystem of C_beijerinckii_13821 (DriesClose/Validation-PaRMMoSaHN), a genome-scale metabolic model of an organism or community that the file does not name. It holds 7 reactions and 4 genes.

1. L-Aspartate:2-oxoglutarate aminotransferase, EC 2.6.1.1
   2-Oxoglutarate + L-Aspartate <-> L-Glutamate + Oxaloacetate  (cytosol)
   Genes: EGBHEG_00200 or EGBHEG_09735 or EGBHEG_10665

2. L-Phenylalanine:2-oxoglutarate aminotransferase, EC 2.6.1.1, 2.6.1.57, 2.6.1.27
   2-Oxoglutarate + L-Phenylalanine <-> L-Glutamate + Phenylpyruvate  (cytosol)
   Genes: EGBHEG_00200 or EGBHEG_09735 or EGBHEG_10665

3. L-Tyrosine:2-oxoglutarate aminotransferase, EC 2.6.1.1
   2-Oxoglutarate + L-Tyrosine <-> L-Glutamate + p-hydroxyphenylpyruvate  (cytosol)
   Genes: EGBHEG_00200 or EGBHEG_09735 or EGBHEG_10665

4. L-Cysteine:2-oxoglutarate aminotransferase, EC 2.6.1.1
   2-Oxoglutarate + L-Cysteine <-> L-Glutamate + Mercaptopyruvate  (cytosol)
   Genes: EGBHEG_00200 or EGBHEG_09735 or EGBHEG_10665 or EGBHEG_26590

5. L-Cysteate:2-oxoglutarate aminotransferase, EC 2.6.1.1
   2-Oxoglutarate + L-Cysteate <-> L-Glutamate + 3-Sulfopyruvate  (cytosol)
   Genes: EGBHEG_00200 or EGBHEG_09735 or EGBHEG_10665

6. 3-Sulfino-L-alanine:2-oxoglutarate aminotransferase, EC 2.6.1.1
   2-Oxoglutarate + 3-Sulfinoalanine <-> L-Glutamate + 3-Sulfinopyruvate  (cytosol)
   Genes: EGBHEG_00200 or EGBHEG_09735 or EGBHEG_10665

7. L-erythro-4-Hydroxyglutamate:2-oxoglutarate aminotransferase, EC 2.6.1.1
   2-Oxoglutarate + (2S,4R)-2-amino-4-hydroxypentanedioate <-> L-Glutamate + (2R)-2-hydroxy-4-oxopentanedioate  (cytosol)
   Genes: EGBHEG_00200 or EGBHEG_09735 or EGBHEG_10665